One subsystem of iNaus (maureencarey/paradigm), a genome-scale metabolic model of an organism or community that the file does not name: 4 reactions.
The model file names no subsystems; reactions are grouped by the subsystem or pathway that their identifiers have in BiGG, VMH, KEGG or MetaCyc, so a group may be only a fragment of its pathway.

- (R)-2,3-Dihydroxy-3-methylbutanoate → 3-Methyl-2-oxobutanoate + H2O in the cytoplasm. Dihydroxy-acid dehydratase (2,3-dihydroxy-3-methylbutanoate) (EC 4.2.1.9), no gene assigned.
- 3-Methyl-2-oxobutanoate + H+ + Lipoamide → S-(2-Methylpropanoyl)-dihydrolipoamide + CO2 in the cytoplasm. 3-Methyl-2-oxobutanoate:lipoamide oxidoreductase(decarboxylating and acceptor-2-methylpropanoylating) (EC 1.2.4.4), no gene assigned.
- 3-Methyl-2-oxobutanoate + L-Alanine → Pyruvate + L-Valine in the cytoplasm. Valine-pyruvate aminotransferase (EC 2.6.1.66), no gene assigned.
- H+ + 2 Pyruvate → (S)-2-Acetolactate + CO2 in the cytoplasm. Acetolactate synthase (EC 2.2.1.6), no gene assigned.

Subsystem: Valine, leucine, and isoleucine metabolism